One subsystem of Path2Models BMID000000142740, a genome-scale metabolic model of Bacillus thuringiensis serovar thuringiensis str. IS5056: 16 reactions and 16 genes.
The model assigns no subsystems; reactions are grouped by the KEGG pathway of their KEGG reaction, so a group may be only a fragment of its pathway. Arrows are two-way because the pipeline did not curate directions.

1. 4-(2-carboxyphenyl)-4-oxobutanoyl-CoA dehydratase (cyclizing), EC 4.1.3.36
   H2O + 1,4-dihydroxy-2-naphthoyl-CoA(4-) <=> H(+) + 4-(2'-carboxyphenyl)-4-oxobutyryl-CoA  (intracellular)
   Genes: H175_ch4961

2. O-Succinylbenzoate:CoA ligase (AMP-forming), EC 6.2.1.26
   diphosphate(3-) + AMP + 4-(2'-carboxyphenyl)-4-oxobutyryl-CoA <=> CoA + 2-succinatobenzoate + ATP  (intracellular)
   Genes: H175_ch4960

3. (1R,6R)-6-hydroxy-2-succinylcyclohexa-2,4-diene-1-carboxylate hydrolyase (2-succinylbenzoate-forming), EC 4.2.1.113
   2-succinatobenzoate + H2O <=> (1R,6R)-2-(3-carboxylatopropanoyl)-6-hydroxycyclohexa-2,4-diene-1-carboxylate  (intracellular)
   Genes: H175_ch4959

4. 2-succinyl-6-hydroxy-2,4-cyclohexadiene-1-carboxylate synthase, EC 4.2.99.20
   (1R,6R)-2-(3-carboxylatopropanoyl)-6-hydroxycyclohexa-2,4-diene-1-carboxylate + pyruvate <=> 2-succinyl-5-enolpyruvyl-6-hydroxy-3-cyclohexene-1-carboxylate  (intracellular)
   Genes: H175_ch4962

5. 2-succinyl-5-enolpyruvyl-6-hydroxy-3-cyclohexene-1-carboxylate synthase, EC 2.2.1.9
   H(+) + 2-oxoglutarate + isochorismate(2-) <=> CO(2) + 2-succinyl-5-enolpyruvyl-6-hydroxy-3-cyclohexene-1-carboxylate  (intracellular)
   Genes: H175_ch4963

6. 4-Hydroxyphenylpyruvate:oxygen oxidoreductase (hydroxylating,decarboxylating), EC 1.13.11.27
   CO(2) + homogentisate <=> 3-(4-hydroxyphenyl)pyruvate + dioxygen  (intracellular)
   Genes: H175_ch0214

7. L-tyrosine:2-oxoglutarate aminotransferase, EC 2.6.1.1, 2.6.1.5, 2.6.1.57, 2.6.1.9
   2-oxoglutarate + L-tyrosine zwitterion <=> 3-(4-hydroxyphenyl)pyruvate + L-glutamate  (intracellular)
   Genes: H175_ch1490 or H175_ch1463 or H175_ch2992

8. all-trans-polyprenyl diphosphate:1,4-dihydroxy-2-naphthoate polyprenyltransferase, EC 2.5.1.74
   1,4-dihydroxy-2-naphthoate + all-trans-Octaprenyl diphosphate <=> diphosphate(3-) + CO(2) + 2-Demethylmenaquinone  (intracellular)
   Genes: H175_ch3164 or H175_ch4965

9. S-adenosyl-L-methione:demethylmenaquinone methyltransferase, EC 2.1.1.163
   H(+) + S-adenosyl-L-homocysteine + Menaquinone <=> S-adenosyl-L-methionine + 2-Demethylmenaquinone  (intracellular)
   Genes: H175_ch1458

10. R06859, EC 2.1.1.163
   H(+) + Phylloquinone + S-adenosyl-L-homocysteine <=> S-adenosyl-L-methionine + demethylphylloquinone  (intracellular)
   Genes: H175_ch1458

11. R06858, EC 2.5.1.-
   1,4-dihydroxy-2-naphthoate + Phytyl diphosphate <=> diphosphate(3-) + CO(2) + demethylphylloquinone  (intracellular)
   Genes: H175_ch3164 or H175_ch4965

12. R08774, EC 2.1.1.201
   S-adenosyl-L-homocysteine + 2-Polyprenyl-3-methyl-6-methoxy-1,4-benzoquinone <=> S-adenosyl-L-methionine + 2-Polyprenyl-6-methoxy-1,4-benzoquinone  (intracellular)
   Genes: H175_ch1458

13. methyltransferase, EC 2.1.1.163, 2.1.1.201
   H(+) + S-adenosyl-L-homocysteine + 2-Octaprenyl-3-methyl-6-methoxy-1,4-benzoquinone <=> S-adenosyl-L-methionine + 6-methoxy-2-octaprenyl-1,4-benzoquinone  (intracellular)
   Genes: H175_ch1458

14. chorismate hydroxymutase, EC 5.4.4.2, 5.4.99.6
   chorismate(2-) <=> isochorismate(2-)  (intracellular)
   Genes: H175_ch2302 or H175_ch4964

15. NADH:menaquinone oxidoreductase, EC 1.6.5.2
   H(+) + NADH(2-) + Menaquinone <=> NAD(+) + Menaquinol  (intracellular)
   Genes: H175_ch3278 or H175_ch5099

16. NADH:phylloquinone oxidoreductase, EC 1.6.5.2
   H(+) + NADH(2-) + Phylloquinone <=> phyllohydroquinone + NAD(+)  (intracellular)
   Genes: H175_ch3278 or H175_ch5099

Genes: H175_ch4962, H175_ch4961, H175_ch4960, H175_ch4959, H175_ch4963, H175_ch2302, H175_ch4964, H175_ch0214, H175_ch1458, H175_ch3164, H175_ch4965, H175_ch3278, H175_ch5099, H175_ch1490, H175_ch1463, H175_ch2992

Subsystem: Ubiquinone and other terpenoid-quinone biosynthesis